Pantothenate and CoA biosynthesis in Sulfuricurvum kujiense (strain ATCC BAA-921 / DSM 16994 / JCM 11577 / YK-1)
Subsystem of Path2Models BMID000000141761, a genome-scale metabolic model of Sulfuricurvum kujiense (strain ATCC BAA-921 / DSM 16994 / JCM 11577 / YK-1). It holds 20 reactions and 26 genes.
The model assigns no subsystems; reactions are grouped by the KEGG pathway of their KEGG reaction, so a group may be only a fragment of its pathway. Arrows are two-way because the pipeline did not curate directions.

reaction | equation | compartment | EC | gene rule | PMID
pyruvate:pyruvate acetaldehydetransferase (decarboxylating) | H(+) + 2 pyruvate ⇌ CO(2) + 2-acetyllactate | intracellular | 2.2.1.6, 4.1.3.18 | Sulku_1487 or Sulku_1488 or MetaCyc_GHTQ_1519_MONOMER or MetaCyc_GHTQ_1520_MONOMER | -
2,3-Dihydroxy-3-methylbutanoate:NADP+ oxidoreductase (isomerizing) | H(+) + 2-acetyllactate + NADPH ⇌ NADP(+) + 2,3-dihydroxy-3-methylbutanoate | intracellular | 1.1.1.86 | Sulku_0583 or MetaCyc_GHTQ_597_MONOMER | -
2,3-Dihydroxy-3-methylbutanoate hydro-lyase | 2,3-dihydroxy-3-methylbutanoate ⇌ H2O + 3-methyl-2-oxobutanoate | intracellular | 4.2.1.9 | Sulku_2417 or MetaCyc_GHTQ_2468_MONOMER | -
L-Valine:2-oxoglutarate aminotransferase | 3-methyl-2-oxobutanoate + L-glutamate ⇌ L-valine zwitterion + 2-oxoglutarate | intracellular | 2.6.1.42, 2.6.1.6 | Sulku_0230 or MetaCyc_GHTQ_239_MONOMER | -
5,10-Methylenetetrahydrofolate:3-methyl-2-oxobutanoate hydroxymethyltransferase | (6R)-5,10-methylenetetrahydrofolate + H2O + 3-methyl-2-oxobutanoate ⇌ (6S)-5,6,7,8-tetrahydrofolate + 2-dehydropantoate | intracellular | 2.1.2.11 | Sulku_1985 or MetaCyc_GHTQ_2026_MONOMER | -
(R)-Pantoate:NADP+ 2-oxidoreductase | H(+) + NADPH + 2-dehydropantoate ⇌ NADP(+) + (R)-pantoate | intracellular | 1.1.1.169 | - | -
(R)-Pantoate:beta-alanine ligase (AMP-forming) | H(+) + diphosphate(3-) + AMP + (R)-pantothenate ⇌ beta-alanine zwitterion + ATP + (R)-pantoate | intracellular | 6.3.2.1 | Sulku_2253 or MetaCyc_GHTQ_2299_MONOMER | -
L-aspartate 1-carboxy-lyase (beta-alanine-forming) | H(+) + L-aspartate(1-) ⇌ CO(2) + beta-alanine zwitterion | intracellular | 4.1.1.11, 4.1.1.15 | Sulku_2287 or MetaCyc_GHTQ_2338_MONOMER | -
Pantothenate amidohydrolase | H2O + (R)-pantothenate ⇌ beta-alanine zwitterion + (R)-pantoate | intracellular | 3.5.1.22 | Sulku_2253 | -
N-[(R)-4'-Phosphopantothenoyl]-L-cysteine carboxy-lyase | H(+) + N-[(R)-4-phosphonatopantothenoyl]-L-cysteinate ⇌ CO(2) + D-pantetheine 4'-phosphate | intracellular | 4.1.1.36 | Sulku_1111 or MetaCyc_GHTQ_1137_MONOMER | -
ATP:pantothenate 4'-phosphotransferase | H(+) + D-pantetheine 4'-phosphate + ADP ⇌ pantetheine + ATP | intracellular | 2.7.1.33, 2.7.1.34 | Sulku_1177 | -
ATP:pantetheine-4'-phosphate adenylyltransferase | H(+) + ATP + D-pantetheine 4'-phosphate ⇌ diphosphate(3-) + 3'-dephospho-CoA(2-) | intracellular | 2.7.7.3 | Sulku_1236 or MetaCyc_GHTQ_1266_MONOMER | -
ATP:dephospho-CoA 3'-phosphotransferase | H(+) + CoA + ADP ⇌ ATP + 3'-dephospho-CoA(2-) | intracellular | 2.7.1.24 | Sulku_0101 or MetaCyc_GHTQ_103_MONOMER | -
Dephospho-CoA nucleotidohydrolase | H2O + 3'-dephospho-CoA(2-) ⇌ 2 H(+) + AMP + D-pantetheine 4'-phosphate | intracellular | 3.6.1.9 | Sulku_1236 | -
[Acyl-carrier-protein] 4'-pantetheine-phosphohydrolase | H2O + holo-[acyl-carrier protein] ⇌ apo-[acyl-carrier protein] + D-pantetheine 4'-phosphate | intracellular | 3.1.4.14 | - | -
CoA:apo-[acyl-carrier-protein] pantetheinephosphotransferase | CoA + apo-[acyl-carrier protein] ⇌ adenosine 3',5'-bisphosphate + holo-[acyl-carrier protein] | intracellular | 2.7.8.-, 2.7.8.7 | Sulku_1598 or MetaCyc_GHTQ_1630_MONOMER | -
(R)-4'-Phosphopantothenate:L-cysteine ligase | H(+) + diphosphate(3-) + AMP + N-[(R)-4-phosphonatopantothenoyl]-L-cysteinate ⇌ ATP + (R)-4'-phosphopantothenate + L-cysteine zwitterion | intracellular | 6.3.2.5 | Sulku_1111 | -
(R)-4'-Phosphopantothenate:L-cysteine ligase | (R)-4'-phosphopantothenate + L-cysteine zwitterion + CTP(3-) ⇌ H(+) + diphosphate(3-) + CMP + N-[(R)-4-phosphonatopantothenoyl]-L-cysteinate | intracellular | 6.3.2.5 | Sulku_1111 or MetaCyc_GHTQ_1137_MONOMER | -
ATP:pantothenate 4'-phosphotransferase | H(+) + N-[(R)-4-phosphonatopantothenoyl]-L-cysteinate + ADP ⇌ ATP + N-[(R)-pantothenoyl]-L-cysteinate | intracellular | 2.7.1.33 | Sulku_1177 | -
ATP:pantothenate 4'-phosphotransferase | H(+) + (R)-4'-phosphopantothenate + ADP ⇌ ATP + (R)-pantothenate | intracellular | 2.7.1.33 | Sulku_1177 or MetaCyc_GHTQ_1203_MONOMER | -

Genes: Sulku_0230, MetaCyc_GHTQ_239_MONOMER, Sulku_2417, MetaCyc_GHTQ_2468_MONOMER, Sulku_1487, Sulku_1488, MetaCyc_GHTQ_1519_MONOMER, MetaCyc_GHTQ_1520_MONOMER, Sulku_2253, MetaCyc_GHTQ_2299_MONOMER, Sulku_2287, MetaCyc_GHTQ_2338_MONOMER, Sulku_0101, MetaCyc_GHTQ_103_MONOMER, Sulku_1598, MetaCyc_GHTQ_1630_MONOMER, Sulku_1177, Sulku_1111, MetaCyc_GHTQ_1137_MONOMER, MetaCyc_GHTQ_1203_MONOMER, Sulku_1985, MetaCyc_GHTQ_2026_MONOMER, Sulku_0583, MetaCyc_GHTQ_597_MONOMER, Sulku_1236, MetaCyc_GHTQ_1266_MONOMER